Pathway: Sulfur cycle - Anopheles coustani
KEGG pathway acos01320
Organism: Anopheles coustani (Eukaryotes > Animals > Insects > Diptera)
Projected from a reference pathway through KEGG orthologs, so not all of it need apply to this organism.
Only part of this genome's gene assignments is listed here.
Class: Pathway map

Sulfur is one of the six most common chemical elements CHNOPS that constitute living organisms. This map shows a biogeochemical cycle of sulfur compounds and how different microorganisms are responsible for chemical transformations under different environments including atmospheric, hydrospheric and lithospheric environments. Details of chemical reactions and responsible enzymes are shown in map00920 for Sulfur metabolism. Here chemical transformations are represented by KEGG modules, including sulfur reduction from elemental sulfur to hydrogen sulfide by sulfur-reducing bacteria and archaea, sulfide oxidation from hydrogen sulfide to elemental sulfur by sulfur-oxidizing phototrophs, sulfur oxidataion from thiosulfate to sulfate by sulfur-oxidizing chemotrophs, dissimilatory sulfate reduction by sulfate-reducing bacteria and archaea, and assimilatory sulfate reduction by both prokaryotes and eukaryotes excluding animals.

## Reactions
  Sulfate => Adenylyl sulfate. ATP + Sulfate <=> Diphosphate + Adenylyl sulfate (R00529, EC 2.7.7.4). Catalysed by 3'-phosphoadenosine 5'-phosphosulfate synthase: Papss (131260759).
  Adenylyl sulfate => 3'-Phosphoadenylyl sulfate. ATP + Adenylyl sulfate <=> ADP + 3'-Phosphoadenylyl sulfate (R00509, EC 2.7.1.25). Catalysed by 3'-phosphoadenosine 5'-phosphosulfate synthase: Papss.
